One subsystem of 2702.437 (emmamglass/bacterialvaginosis_interactions), a genome-scale metabolic model of Gardnerella vaginalis: 7 reactions and 8 genes.
The model file names no subsystems; reactions are grouped by the subsystem or pathway that their identifiers have in BiGG, VMH, KEGG or MetaCyc, so a group may be only a fragment of its pathway.
Identifiers like actz:CWT12_07370 are KEGG genes, often of other species, which seem to stand in for this genome's matching genes.

reaction | equation | compartment | EC | gene rule | PMID
D-Mannose 6-phosphate 1,6-phosphomutase | D-Mannose1-phosphate <=> D-mannose-6-phosphate | cytosol | 5.4.2.8 | actz:CWT12_07370 or muc:MuYL_1149 | -
L-Fuculose-1-Phosphate Lactaldehyde-Lyase | L-Fuculose1-phosphate <=> Glycerone-phosphate + L-Lactaldehyde | cytosol | 4.1.2.17 | rpne:NCTC8284_00979 | -
D-Fructose 1-phosphate D-glyceraldehyde-3-phosphate-lyase | D-fructose-1-phosphate <=> D-Glyceraldehyde + Glycerone-phosphate | cytosol | 4.1.2.13 | gvh:HMPREF9231_1338 | -
L-Fuconate hydro-lyase | L-Fuconate => 2-Dehydro-3-deoxy-L-fuconate + H2O | cytosol | 4.2.1.68 | gvg:HMPREF0421_20695 | -
L-fucose:NAD+ 1-oxidoreductase | L-Fucose + NAD <=> L-Fucono-1,5-lactone + NADH + H+ | cytosol | 1.1.1.122 | gvg:HMPREF0421_20694 | -
Mannose-1-Phosphate Guanylyltransferase | GTP + D-Mannose1-phosphate => GDP-mannose + PPi | cytosol | 2.7.7.13 | ful:C4N20_04100 | -
ATP:D-fructose 6-phosphotransferase | ATP + D-Fructose <=> ADP + H+ + 6-O-phosphonato-beta-D-fructofuranose | cytosol | 2.7.1.1, 2.7.1.4 | gvh:HMPREF9231_0350 | -

Subsystem: Fructose and mannose metabolism